Pathway: Pentose and glucuronate interconversions - Sphingomonas sp. R1
KEGG pathway sprr00040
Organism: Sphingomonas sp. R1 (Prokaryotes > Bacteria > Alphaproteobacteria > Sphingomonas)
Derived from the reference map by orthology, which does not show that the pathway is active here.
Only part of this genome's gene assignments is listed here.
Class: Metabolism > Carbohydrate metabolism

Reactions:
* D-Glucose 1-phosphate => UDP-glucose. UTP + D-Glucose 1-phosphate <=> Diphosphate + UDP-glucose (R00289, EC 2.7.7.9). Catalysed by UTP--glucose-1-phosphate uridylyltransferase: galU (OIM94_18315).
* D-Glucuronate <=> D-Fructuronate (R01482, EC 5.3.1.12). Catalysed by glucuronate isomerase: uxaC (OIM94_00875).
* D-Galacturonate <=> D-Tagaturonate (R01983, EC 5.3.1.12). Catalysed by glucuronate isomerase: uxaC.
* 2-Dehydro-3-deoxy-D-gluconate <=> (4S)-4,6-Dihydroxy-2,5-dioxohexanoate. 2-Dehydro-3-deoxy-D-gluconate + NAD+ <=> (4S)-4,6-Dihydroxy-2,5-dioxohexanoate + NADH + H+ (R01542, EC 1.1.1.127). Catalysed by 2-dehydro-3-deoxy-D-gluconate 5-dehydrogenase: kduD (OIM94_00885).
* D-Ribulose 5-phosphate <=> D-Xylulose 5-phosphate (R01529, EC 5.1.3.1). Catalysed by ribulose-phosphate 3-epimerase: rpe (OIM94_12500).
